Pentose phosphate pathway in an organism or community that the file does not name
Subsystem of MegaModel for ASV00175 from 6 GCFs (ModelSEED/ProjectNotebooks), a genome-scale metabolic model of an organism or community that the file does not name. It holds 14 reactions and 12 genes.
The model file names no subsystems; reactions are grouped by the subsystem or pathway that their identifiers have in BiGG, VMH, KEGG or MetaCyc, so a group may be only a fragment of its pathway.

- 2-deoxy-D-ribose 5-phosphate(2-) ⇌ Glyceraldehyde 3-phosphate + Acetaldehyde in the cytosol. 2-Deoxy-D-ribose-5-phosphate acetaldehyde-lyase (EC 4.1.2.4), encoded by Kytococcus_sedentarius_262_KSED__.RAST.CDS.1455. MetaNetX MNXR50871.
- Sedoheptulose 7-phosphate + Glyceraldehyde 3-phosphate ⇌ D-Erythrose 4-phosphate + D-Fructose 6-phosphate in the cytosol. Transaldolase (EC 2.2.1.2), encoded by Kytococcus_sedentarius_262_KSED__.RAST.CDS.889 or Kytococcus_sedentarius_262_KSED__.RAST.CDS.1468. KEGG R01827; MetaNetX MNXR104715.
- Sedoheptulose 1,7-bisphosphate ⇌ Dihydroxyacetone phosphate + D-Erythrose 4-phosphate in the cytosol. Sedoheptulose 1,7-bisphosphate D-glyceraldehyde-3-phosphate-lyase (EC 4.1.2.13), encoded by Kytococcus_sedentarius_262_KSED__.RAST.CDS.812. MetaNetX MNXR2186.
- D-Erythrose 4-phosphate + D-xylulose 5-phosphate(2-) ⇌ D-Fructose 6-phosphate + Glyceraldehyde 3-phosphate in the cytosol. Transketolase (EC 2.2.1.1), encoded by Kytococcus_sedentarius_262_KSED__.RAST.CDS.555. KEGG R01830; MetaNetX MNXR104869.
- alpha-D-Ribose 5-phosphate + D-xylulose 5-phosphate(2-) ⇌ Glyceraldehyde 3-phosphate + Sedoheptulose 7-phosphate in the cytosol. Transketolase (EC 2.2.1.1), encoded by Kytococcus_sedentarius_262_KSED__.RAST.CDS.555. MetaNetX MNXR104868.
- D-Glucose 6-phosphate + NADP+ → 6-phospho-D-glucono-1,5-lactone + H+ + NADPH in the cytosol. glucose 6-phosphate dehydrogenase, encoded by Kytococcus_sedentarius_262_KSED__.RAST.CDS.554.
- beta-D-glucose 6-phosphate + NADP+ ⇌ 6-phospho-D-glucono-1,5-lactone + H+ + NADPH in the cytosol. beta-D-Glucose-6-phosphateNADP+ 1-oxoreductase (EC 1.1.1.49), encoded by Kytococcus_sedentarius_262_KSED__.RAST.CDS.554. MetaNetX MNXR2456.
- 6-phospho-D-glucono-1,5-lactone + H2O → 6-Phospho-D-gluconate + H+ in the cytosol. 6-Phosphogluconolactonase (EC 3.1.1.31), encoded by Kytococcus_sedentarius_262_KSED__.RAST.CDS.552. Rhea 12559; KEGG R02035; MetaNetX MNXR102539.
- 6-Phospho-D-gluconate + NADP+ → D-ribulose 5-phosphate(2-) + CO2 + NADPH in the cytosol. Phosphogluconate Dehydrogenase (EC 1.1.1.351, 1.1.1.44), encoded by Kytococcus_sedentarius_262_KSED__.RAST.CDS.782. Rhea 10119; KEGG R01528; MetaNetX MNXR100389.
- D-ribulose 5-phosphate(2-) ⇌ D-xylulose 5-phosphate(2-) in the cytosol. Ribulose 5-Phosphate 3-Epimerase (EC 5.1.3.1), encoded by Kytococcus_sedentarius_262_KSED__.RAST.CDS.587. KEGG R01529; MetaNetX MNXR104083.
- alpha-D-Ribose 5-phosphate ⇌ D-ribulose 5-phosphate(2-) in the cytosol. Ribose-5-Phosphate Isomerase (EC 5.3.1.6), encoded by Kytococcus_sedentarius_262_KSED__.RAST.CDS.162. MetaNetX MNXR104084.
- 6-Phospho-D-gluconate + NAD+ → CO2 + NADH + D-ribulose 5-phosphate(2-) in the cytosol. phosphogluconate dehydrogenase, NAD-dependent, encoded by Kytococcus_sedentarius_262_KSED__.RAST.CDS.782. MetaNetX MNXR22552.
- D-Glucose 6-phosphate ⇌ beta-D-glucose 6-phosphate in the cytosol. alpha-D-Glucose 6-phosphate ketol-isomerase (EC 5.3.1.9), encoded by Kytococcus_sedentarius_262_KSED__.RAST.CDS.1435. MetaNetX MNXR69084.
- D-ribulose + ATP → ADP + H+ + D-ribulose 5-phosphate(2-) in the cytosol. D-Ribulokinase (EC 2.7.1.47), encoded by Kytococcus_sedentarius_262_KSED__.RAST.CDS.184.

Genes: Kytococcus_sedentarius_262_KSED__.RAST.CDS.1455, Kytococcus_sedentarius_262_KSED__.RAST.CDS.812, Kytococcus_sedentarius_262_KSED__.RAST.CDS.554, Kytococcus_sedentarius_262_KSED__.RAST.CDS.1435, Kytococcus_sedentarius_262_KSED__.RAST.CDS.782, Kytococcus_sedentarius_262_KSED__.RAST.CDS.552, Kytococcus_sedentarius_262_KSED__.RAST.CDS.184, Kytococcus_sedentarius_262_KSED__.RAST.CDS.587, Kytococcus_sedentarius_262_KSED__.RAST.CDS.162, Kytococcus_sedentarius_262_KSED__.RAST.CDS.889, Kytococcus_sedentarius_262_KSED__.RAST.CDS.1468, Kytococcus_sedentarius_262_KSED__.RAST.CDS.555